One subsystem of P3_F8 (Mvgnu/glyclact), a genome-scale metabolic model of an organism or community that the file does not name: 14 reactions and 1 gene.
The model file names no subsystems; reactions are grouped by the subsystem or pathway that their identifiers have in BiGG, VMH, KEGG or MetaCyc, so a group may be only a fragment of its pathway.

1. 2 Hydroxymuconate semialdehyde, EC 1.2.1.85
   2-Hydroxymuconate semialdehyde + H2O + NAD+ → 2-Hydroxymuconate + 3 H+ + NADH  (cytosol)

2. 4 oxalocrotonate tautomerase, EC 5.3.2.6
   2-Hydroxymuconate ⇌ 4-oxalocrotonate  (cytosol)
   Genes: PALJNNCD_00576

3. 4 oxalocrotonate decarboxylase
   H+ + 4-oxalocrotonate → CO2 + 2-Oxopent-4-enoate  (cytosol)

4. Toluene monooxygenase  pWW0, EC 1.14.13.-
   H+ + NADH + O2 + P-methyltoluene → 4-methylbenzyl alcohol + H2O + NAD+  (cytosol)

5. Benzyl alcohol dehydrogenase, EC 1.1.1.21, 1.1.1.90
   4-methylbenzyl alcohol + NAD+ → P-methylbenzaldehyde + H+ + NADH  (cytosol)

6. Benzaldehyde dehydrogenase, EC 1.2.1.28, 1.2.1.3, 1.2.1.7
   P-methylbenzaldehyde + H2O + NAD+ → 2 H+ + NADH + P-toluate  (cytosol)

7. Benzoate 1 2 dioxygenase, EC 1.14.12.-, 1.14.12.10
   H+ + NADH + O2 + P-toluate → Cis-1,2-Dihydroxy-4-methylcyclohexa-3,5-diene-1-carboxylate + NAD+  (cytosol)

8. 1 2 dihydrodihydroxybenzoate dehydrogenase, EC 1.3.1.67
   Cis-1,2-Dihydroxy-4-methylcyclohexa-3,5-diene-1-carboxylate + NAD+ → 4-Methylcatechol + CO2 + NADH  (cytosol)

9. Catechol 2 3 dioxygenase, EC 1.13.11.2
   4-Methylcatechol + O2 → H+ + 2-Hydroxy-5-methyl-cis,cis-muconic semialdehyde  (cytosol)

10. 2 Hydroxymuconate semialdehyde, EC 1.2.1.32, 1.2.1.85
   H2O + 2-Hydroxy-5-methyl-cis,cis-muconic semialdehyde + NAD+ → 2 H+ + 2-Hydroxy-5-methyl-cis,cis-muconate + NADH  (cytosol)

11. 4 oxalocrotonate tautomerase  pXylene, EC 5.3.2.6
   2-Hydroxy-5-methyl-cis,cis-muconate ⇌ 2-oxo-5-methyl-cis-muconate  (cytosol)
   Genes: PALJNNCD_00576

12. 4 oxalocrotonate decarboxylase p xylene, EC 4.1.1.77
   2-oxo-5-methyl-cis-muconate + H+ → 2-Hydroxy-cis-hex-2,4-dienoate + CO2  (cytosol)

13. 2 oxopent 4 enoate hydratase p xylene, EC 4.2.1.132, 4.2.1.80
   2-Hydroxy-cis-hex-2,4-dienoate + H2O → 4-Hydroxy-2-oxohexanoic acid  (cytosol)

14. 4-hydroxy-2-oxopentanoate aldolase(p-xylene), EC 4.1.2.n4, 4.1.3.39, 4.1.3.43
   4-Hydroxy-2-oxohexanoic acid → Propanal + Pyruvate  (cytosol)

Subsystem: Aromatic Compounds Degradation, Toluene Pathway